A KEGG organism pathway
Organism: Bartonella schoenbuchensis (Prokaryotes > Bacteria > Alphaproteobacteria > Bartonella)
The steps and any description are KEGG's general ones. This genome's genes are matched to them by orthology.
Only part of this genome's gene assignments is listed here.

[Reaction sequence 1 (genes listed for only part of it)]
1. 2-Oxoglutarate + Enzyme N6-(lipoyl)lysine => [Dihydrolipoyllysine-residue succinyltransferase] S-succinyldihydrolipoyllysine. Reaction R00621 then R03316 or R01700.
2. [Dihydrolipoyllysine-residue succinyltransferase] S-succinyldihydrolipoyllysine => Succinyl-CoA + Enzyme N6-(dihydrolipoyl)lysine. Succinyl-CoA + Enzyme N6-(dihydrolipoyl)lysine <=> CoA + [Dihydrolipoyllysine-residue succinyltransferase] S-succinyldihydrolipoyllysine (R02570, EC 2.3.1.61). Catalysed by 2-oxoglutarate dehydrogenase E2 component (dihydrolipoamide succinyltransferase): odhB (AAJP84_05330).
3. Enzyme N6-(dihydrolipoyl)lysine => Enzyme N6-(lipoyl)lysine. Enzyme N6-(dihydrolipoyl)lysine + NAD+ <=> Enzyme N6-(lipoyl)lysine + NADH + H+ (R07618, EC 1.8.1.4). Catalysed by dihydrolipoyl dehydrogenase: lpdA (AAJP84_02965), lpdA (AAJP84_05335).
4. Succinyl-CoA <=> Succinate. ATP + Succinate + CoA <=> ADP + Orthophosphate + Succinyl-CoA (R00405, EC 6.2.1.5). Catalysed by succinyl-CoA synthetase alpha subunit: sucD (AAJP84_05320); succinyl-CoA synthetase beta subunit: sucC (AAJP84_05315).
5. Succinate <=> Fumarate. Quinone + Succinate <=> Hydroquinone + Fumarate (R02164, EC 1.3.5.1). Catalysed by succinate dehydrogenase flavoprotein subunit: sdhA (AAJP84_05625); succinate dehydrogenase cytochrome b subunit: sdhC (AAJP84_05615); succinate dehydrogenase membrane anchor subunit: sdhD (AAJP84_05620).
6. Fumarate <=> (S)-Malate. (S)-Malate <=> Fumarate + H2O (R01082, EC 4.2.1.2). Catalysed by fumarate hydratase, class II: fumC (AAJP84_06410).
7. (S)-Malate <=> Oxaloacetate. (S)-Malate + NAD+ <=> Oxaloacetate + NADH + H+ (R00342, EC 1.1.1.37). Catalysed by malate dehydrogenase: mdh (AAJP84_05310).

[Reaction sequence 2 (genes listed for only part of it)]
1. Glycerone phosphate <=> D-Glyceraldehyde 3-phosphate. D-Glyceraldehyde 3-phosphate <=> Glycerone phosphate (R01015, EC 5.3.1.1). Catalysed by triosephosphate isomerase (TIM): tpiA (AAJP84_03015).
2. D-Glyceraldehyde 3-phosphate <=> 3-Phospho-D-glyceroyl phosphate. D-Glyceraldehyde 3-phosphate + Orthophosphate + NAD+ <=> 3-Phospho-D-glyceroyl phosphate + NADH + H+ (R01061, EC 1.2.1.12). Catalysed by glyceraldehyde 3-phosphate dehydrogenase (phosphorylating): gap (AAJP84_05840).
3. 3-Phospho-D-glyceroyl phosphate <=> 3-Phospho-D-glycerate. Reaction R01512.
4. 3-Phospho-D-glycerate <=> 2-Phospho-D-glycerate. Reaction R01518.
5. 2-Phospho-D-glycerate <=> Phosphoenolpyruvate. 2-Phospho-D-glycerate <=> Phosphoenolpyruvate + H2O (R00658, EC 4.2.1.11). Catalysed by enolase 1/2/3: eno (AAJP84_02995).
6. Phosphoenolpyruvate => Pyruvate. ATP + Pyruvate <=> ADP + Phosphoenolpyruvate (R00200, EC 2.7.1.40). Catalysed by pyruvate kinase: pyk (AAJP84_05820).

[Reaction sequence 3]
1. Glycine + Lipoylprotein <=> [Protein]-S8-aminomethyldihydrolipoyllysine + CO2 (R03425, EC 1.4.4.2). Catalysed by glycine cleavage system P protein (glycine dehydrogenase): gcvP (AAJP84_07165).
2. [Protein]-S8-aminomethyldihydrolipoyllysine + Tetrahydrofolate <=> Dihydrolipoylprotein + 5,10-Methylenetetrahydrofolate + Ammonia (R04125, EC 2.1.2.10). Catalysed by glycine cleavage system T protein (aminomethyltransferase): gcvT (AAJP84_07155).
3. Dihydrolipoylprotein => Lipoylprotein. Dihydrolipoylprotein + NAD+ <=> Lipoylprotein + NADH + H+ (R03815, EC 1.8.1.4). Catalysed by dihydrolipoyl dehydrogenase: lpdA.
4. From the substrate of step 2: Glycine + Tetrahydrofolate => Ammonia + 5,10-Methylenetetrahydrofolate. Glycine + Tetrahydrofolate + NAD+ <=> 5,10-Methylenetetrahydrofolate + Ammonia + CO2 + NADH + H+ (R01221, EC 1.4.1.27). Catalysed by glycine cleavage system P protein (glycine dehydrogenase): gcvP; dihydrolipoyl dehydrogenase: lpdA; glycine cleavage system T protein (aminomethyltransferase): gcvT; glycine cleavage system H protein: gcvH (AAJP84_07160).

[Reaction sequence 4 (genes listed for only part of it)]
1. Oxaloacetate + Acetyl-CoA <=> Citrate. Citrate + CoA <=> Acetyl-CoA + H2O + Oxaloacetate (R00351, EC 2.3.3.1). Catalysed by citrate synthase: gltA (AAJP84_02675).
2. Citrate => Isocitrate. Citrate <=> cis-Aconitate + H2O (R01325, EC 4.2.1.3). Catalysed by aconitate hydratase A / 2-methylisocitrate dehydratase: acnA (AAJP84_04745). Then: Isocitrate <=> cis-Aconitate + H2O (R01900, EC 4.2.1.3). Catalysed by aconitate hydratase A / 2-methylisocitrate dehydratase: acnA. Alternatively: Citrate <=> Isocitrate (R01324, EC 4.2.1.3). Catalysed by aconitate hydratase A / 2-methylisocitrate dehydratase: acnA.
3. Isocitrate => 2-Oxoglutarate. Reaction R01899 then R00268 or R00267 or R00709.

[Reaction sequence 5 (genes listed for only part of it)]
1. CO2 + D-Ribulose 1,5-bisphosphate => 3-Phospho-D-glycerate. Reaction R00024.
2. 3-Phospho-D-glycerate <=> 3-Phospho-D-glyceroyl phosphate. Reaction R01512.
3. 3-Phospho-D-glyceroyl phosphate <=> D-Glyceraldehyde 3-phosphate. Reaction R01061 (gap), as in step 2 of reaction sequence 2.
4. D-Glyceraldehyde 3-phosphate <=> Glycerone phosphate. Reaction R01015 (tpiA), as in step 1 of reaction sequence 2.
5. D-Glyceraldehyde 3-phosphate + Glycerone phosphate <=> D-Fructose 1,6-bisphosphate. D-Fructose 1,6-bisphosphate <=> Glycerone phosphate + D-Glyceraldehyde 3-phosphate (R01068, EC 4.1.2.13). Catalysed by fructose-bisphosphate aldolase, class I: AAJP84_05850.
6. D-Fructose 1,6-bisphosphate => D-Fructose 6-phosphate. D-Fructose 1,6-bisphosphate + H2O <=> D-Fructose 6-phosphate + Orthophosphate (R00762, EC 3.1.3.11). Catalysed by fructose-1,6-bisphosphatase II / sedoheptulose-1,7-bisphosphatase: glpX (AAJP84_01150).
7. D-Fructose 6-phosphate + D-Glyceraldehyde 3-phosphate <=> D-Erythrose 4-phosphate + D-Xylulose 5-phosphate (R01067, EC 2.2.1.1). Catalysed by transketolase: tkt (AAJP84_05835).
8. D-Erythrose 4-phosphate + Glycerone phosphate => Sedoheptulose 1,7-bisphosphate. Sedoheptulose 1,7-bisphosphate <=> Glycerone phosphate + D-Erythrose 4-phosphate (R01829, EC 4.1.2.13). Catalysed by fructose-bisphosphate aldolase, class I: AAJP84_05850.
9. From the product of step 7: D-Erythrose 4-phosphate + D-Fructose 6-phosphate <=> Sedoheptulose 7-phosphate + D-Glyceraldehyde 3-phosphate. Reaction R08575.
10. From the product of step 8: Sedoheptulose 1,7-bisphosphate => Sedoheptulose 7-phosphate. Sedoheptulose 1,7-bisphosphate + H2O <=> Sedoheptulose 7-phosphate + Orthophosphate (R01845, EC 3.1.3.11, 3.1.3.37). Catalysed by fructose-1,6-bisphosphatase II / sedoheptulose-1,7-bisphosphatase: glpX.
11. Sedoheptulose 7-phosphate + D-Glyceraldehyde 3-phosphate <=> D-Ribose 5-phosphate + D-Xylulose 5-phosphate (R01641, EC 2.2.1.1). Catalysed by transketolase: tkt.
12. D-Ribose 5-phosphate <=> D-Ribulose 5-phosphate (R01056, EC 5.3.1.6). Catalysed by ribose 5-phosphate isomerase A: rpiA (AAJP84_02655).
13. From the product of step 11: D-Xylulose 5-phosphate <=> D-Ribulose 5-phosphate. D-Ribulose 5-phosphate <=> D-Xylulose 5-phosphate (R01529, EC 5.1.3.1). Catalysed by ribulose-phosphate 3-epimerase: rpe (AAJP84_01010).
14. D-Ribulose 5-phosphate => D-Ribulose 1,5-bisphosphate. Reaction R01523.

[Further reactions]
* Acetyl-CoA => Malonyl-CoA. ATP + Acetyl-CoA + HCO3- <=> ADP + Orthophosphate + Malonyl-CoA (R00742, EC 6.4.1.2). Catalysed by acetyl-CoA carboxylase, biotin carboxylase subunit: accC (AAJP84_02255); acetyl-CoA carboxylase carboxyl transferase subunit beta: accD (AAJP84_05090); acetyl-CoA carboxylase biotin carboxyl carrier protein: accB (AAJP84_02250).
* Pyruvate => Phosphoenolpyruvate. ATP + Pyruvate + Orthophosphate <=> AMP + Phosphoenolpyruvate + Diphosphate (R00206, EC 2.7.9.1). Catalysed by pyruvate, orthophosphate dikinase: ppdK (AAJP84_03515).
* alpha-D-Glucose 6-phosphate <=> D-Fructose 6-phosphate (R13199, EC 5.3.1.9). Catalysed by glucose-6-phosphate isomerase: pgi (AAJP84_04075).
* Glycine => L-Serine. 5,10-Methylenetetrahydrofolate + Glycine + H2O <=> Tetrahydrofolate + L-Serine (R00945, EC 2.1.2.1). Catalysed by glycine hydroxymethyltransferase: glyA (AAJP84_02395).
* 10-Formyltetrahydrofolate => 5,10-Methenyltetrahydrofolate. 5,10-Methenyltetrahydrofolate + H2O <=> 10-Formyltetrahydrofolate + H+ (R01655, EC 3.5.4.9). Catalysed by methylenetetrahydrofolate dehydrogenase (NADP+) / methenyltetrahydrofolate cyclohydrolase: folD (AAJP84_04120).
* 5,10-Methenyltetrahydrofolate => 5,10-Methylenetetrahydrofolate. 5,10-Methylenetetrahydrofolate + NADP+ <=> 5,10-Methenyltetrahydrofolate + NADPH (R01220, EC 1.5.1.5). Catalysed by methylenetetrahydrofolate dehydrogenase (NADP+) / methenyltetrahydrofolate cyclohydrolase: folD.
* (Z)-But-2-ene-1,2,3-tricarboxylate <=> (2S,3R)-3-Hydroxybutane-1,2,3-tricarboxylate. (2S,3R)-3-Hydroxybutane-1,2,3-tricarboxylate <=> (Z)-But-2-ene-1,2,3-tricarboxylate + H2O (R04425, EC 4.2.1.99). Catalysed by aconitate hydratase A / 2-methylisocitrate dehydratase: acnA.
* Pyruvate => Acetyl-CoA. Pyruvate + CoA + NAD+ <=> Acetyl-CoA + CO2 + NADH + H+ (R00209, EC 1.2.1.104). Catalysed by pyruvate dehydrogenase E1 component subunit alpha: pdhA (AAJP84_02980); dihydrolipoyl dehydrogenase: lpdA; pyruvate dehydrogenase E2 component (dihydrolipoyllysine-residue acetyltransferase): AAJP84_02970.
* 2-Oxoglutarate => Succinyl-CoA. 2-Oxoglutarate + CoA + NAD+ <=> Succinyl-CoA + CO2 + NADH + H+ (R08549, EC 1.2.1.105). Catalysed by dihydrolipoyl dehydrogenase: lpdA; 2-oxoglutarate dehydrogenase E2 component (dihydrolipoamide succinyltransferase): odhB.
* alpha-D-Glucose 6-phosphate <=> beta-D-Fructose 6-phosphate (R02740, EC 5.3.1.9). Catalysed by glucose-6-phosphate isomerase: pgi.
* L-Serine => Ammonia + Pyruvate. L-Serine <=> Pyruvate + Ammonia (R00220, EC 4.3.1.17, 4.3.1.19). Catalysed by L-serine dehydratase: AAJP84_02795; threonine dehydratase: ilvA (AAJP84_01535).

Name of this pathway: Carbon metabolism - Bartonella schoenbuchensis
KEGG pathway bsch01200
Class: Pathway map

[Modules complete in this genome]
* Citrate cycle, first carbon oxidation, oxaloacetate => 2-oxoglutarate (M00010)
* Citrate cycle, second carbon oxidation, 2-oxoglutarate => oxaloacetate (M00011)
* Glycolysis, core module involving three-carbon compounds (M00002)
* Glycine cleavage system (M00621)
* CAM (Crassulacean acid metabolism), light (M00169)
